Ecoli2011-iJO1366 (ankueken/network_reduction_by_balanced_complexes): Cell Envelope Biosynthesis
Organism: Escherichia coli str. K-12 substr. MG1655
140 reactions and 49 genes.

1. Ethanolamine ammonia-lyase (ETHAAL), EC 4.3.1.7
   Ethanolamine → Acetaldehyde + Ammonium  (cytoplasm)
   Genes: eutC and eutB

2. fatty-acid-CoA thioesterase (decanoate) (FACOAE100), EC 3.1.2.2
   Decanoyl-CoA (n-C10:0CoA) + H2O → CoA + Decanoate (n-C10:0) + H+  (cytoplasm)
   Genes: tesB

3. acyl-[acyl-carrier-protein] synthetase  (n-C10:0) (AACPS8), EC 6.2.1.20
   acyl carrier protein + ATP + Decanoate (n-C10:0) → AMP + Decanoyl-ACP (n-C10:0ACP) + Diphosphate  (cytoplasm)
   Genes: aas and acpP

4. 3-oxoacyl-[acyl-carrier-protein] synthase (n-C12:0) (3OAS120), EC 2.3.1.41
   Decanoyl-ACP (n-C10:0ACP) + H+ + Malonyl-[acyl-carrier protein] → 3-Oxododecanoyl-[acyl-carrier protein] + acyl carrier protein + CO2  (cytoplasm)
   Genes: fabF or fabB

5. 3-oxoacyl-[acyl-carrier-protein] reductase (n-C12:0) (3OAR120_f), EC 1.1.1.100
   3-Oxododecanoyl-[acyl-carrier protein] + H+ + NADPH → (R)-3-Hydroxydodecanoyl-[acyl-carrier protein] + NADP+  (cytoplasm)
   Genes: fabG

6. 3-hydroxyacyl-[acyl-carrier-protein] dehydratase (n-C12:0) (3HAD120), EC 4.2.1.61
   (R)-3-Hydroxydodecanoyl-[acyl-carrier protein] → H2O + trans-Dodec-2-enoyl-[acyl-carrier protein]  (cytoplasm)
   Genes: fabZ or fabA

7. enoyl-[acyl-carrier-protein] reductase (NADH) (n-C12:0) (EAR120x), EC 1.3.1.9
   H+ + NADH + trans-Dodec-2-enoyl-[acyl-carrier protein] → Dodecanoyl-ACP (n-C12:0ACP) + NAD+  (cytoplasm)
   Genes: fabI

8. 3-oxoacyl-[acyl-carrier-protein] synthase (n-C14:0) (3OAS140), EC 2.3.1.41
   Dodecanoyl-ACP (n-C12:0ACP) + H+ + Malonyl-[acyl-carrier protein] → 3-Oxotetradecanoyl-[acyl-carrier protein] + acyl carrier protein + CO2  (cytoplasm)
   Genes: fabB or fabF

9. 3-oxoacyl-[acyl-carrier-protein] reductase (n-C14:0) (3OAR140_f), EC 1.1.1.100
   3-Oxotetradecanoyl-[acyl-carrier protein] + H+ + NADPH → (R)-3-Hydroxytetradecanoyl-[acyl-carrier protein] + NADP+  (cytoplasm)
   Genes: fabG

10. 3-hydroxyacyl-[acyl-carrier-protein] dehydratase (n-C14:0) (3HAD140), EC 4.2.1.61
   (R)-3-Hydroxytetradecanoyl-[acyl-carrier protein] → H2O + trans-Tetradec-2-enoyl-[acyl-carrier protein]  (cytoplasm)
   Genes: fabA or fabZ

11. enoyl-[acyl-carrier-protein] reductase (NADH) (n-C14:0) (EAR140x), EC 1.3.1.9
   H+ + NADH + trans-Tetradec-2-enoyl-[acyl-carrier protein] → Myristoyl-ACP (n-C14:0ACP) + NAD+  (cytoplasm)
   Genes: fabI

12. 3-oxoacyl-[acyl-carrier-protein] synthase (n-C16:0) (3OAS160), EC 2.3.1.41
   H+ + Malonyl-[acyl-carrier protein] + Myristoyl-ACP (n-C14:0ACP) → 3-Oxohexadecanoyl-[acyl-carrier protein] + acyl carrier protein + CO2  (cytoplasm)
   Genes: fabB or fabF

13. 3-oxoacyl-[acyl-carrier-protein] reductase (n-C16:0) (3OAR160_f), EC 1.1.1.100
   3-Oxohexadecanoyl-[acyl-carrier protein] + H+ + NADPH → R-3-hydroxypalmitoyl-[acyl-carrier protein] + NADP+  (cytoplasm)
   Genes: fabG

14. 3-hydroxyacyl-[acyl-carrier-protein] dehydratase (n-C16:0) (3HAD160), EC 4.2.1.61
   R-3-hydroxypalmitoyl-[acyl-carrier protein] → H2O + trans-Hexadec-2-enoyl-[acyl-carrier protein]  (cytoplasm)
   Genes: fabA or fabZ

15. enoyl-[acyl-carrier-protein] reductase (NADH) (n-C16:0) (EAR160x), EC 1.3.1.9
   H+ + NADH + trans-Hexadec-2-enoyl-[acyl-carrier protein] → NAD+ + Palmitoyl-ACP (n-C16:0ACP)  (cytoplasm)
   Genes: fabI

16. 3-oxoacyl-[acyl-carrier-protein] synthase (n-C18:0) (3OAS180), EC 2.3.1.41
   H+ + Malonyl-[acyl-carrier protein] + Palmitoyl-ACP (n-C16:0ACP) → 3-Oxooctadecanoyl-[acyl-carrier protein] + acyl carrier protein + CO2  (cytoplasm)
   Genes: fabF or fabB

17. 3-oxoacyl-[acyl-carrier-protein] reductase (n-C18:0) (3OAR180_f), EC 1.1.1.100
   3-Oxooctadecanoyl-[acyl-carrier protein] + H+ + NADPH → (R)-3-Hydroxyoctadecanoyl-[acyl-carrier protein] + NADP+  (cytoplasm)
   Genes: fabG

18. 3-hydroxyacyl-[acyl-carrier-protein] dehydratase (n-C18:0) (3HAD180), EC 4.2.1.61
   (R)-3-Hydroxyoctadecanoyl-[acyl-carrier protein] → H2O + trans-octadec-2-enoyl-[acyl-carrier protein]  (cytoplasm)
   Genes: fabA or fabZ

19. enoyl-[acyl-carrier-protein] reductase (NADH) (n-C18:0) (EAR180x), EC 1.3.1.9
   H+ + NADH + trans-octadec-2-enoyl-[acyl-carrier protein] → NAD+ + Octadecanoyl-ACP (n-C18:0ACP)  (cytoplasm)
   Genes: fabI

20. enoyl-[acyl-carrier-protein] reductase (NADPH) (n-C18:0) (EAR180y), EC 1.3.1.10
   H+ + NADPH + trans-octadec-2-enoyl-[acyl-carrier protein] → NADP+ + Octadecanoyl-ACP (n-C18:0ACP)  (cytoplasm)
   Genes: fabI

21. 3-oxoacyl-[acyl-carrier-protein] reductase (n-C18:0) (3OAR180_b), EC 1.1.1.100
   (R)-3-Hydroxyoctadecanoyl-[acyl-carrier protein] + NADP+ → 3-Oxooctadecanoyl-[acyl-carrier protein] + H+ + NADPH  (cytoplasm)
   Genes: fabG

22. acyl-[acyl-carrier-protein] synthetase (n-C14:0) (AACPS1), EC 6.2.1.20
   acyl carrier protein + ATP + tetradecanoate (n-C14:0) → AMP + Myristoyl-ACP (n-C14:0ACP) + Diphosphate  (cytoplasm)
   Genes: aas and acpP

23. fatty-acyl-ACP hydrolase (FA140ACPHi), EC 3.1.2.14
   H2O + Myristoyl-ACP (n-C14:0ACP) → acyl carrier protein + H+ + tetradecanoate (n-C14:0)  (cytoplasm)
   Genes: acpH

24. acyl-[acyl-carrier-protein] synthetase  (n-C14:1) (AACPS2), EC 6.2.1.20
   acyl carrier protein + ATP + tetradecenoate (n-C14:1) → AMP + Diphosphate + cis-tetradec-7-enoyl-[acyl-carrier protein] (n-C14:1)  (cytoplasm)
   Genes: aas and acpP

25. 3-oxoacyl-[acyl-carrier-protein] synthase (n-C16:1) (3OAS161), EC 2.3.1.41
   H+ + Malonyl-[acyl-carrier protein] + cis-tetradec-7-enoyl-[acyl-carrier protein] (n-C14:1) → 3-oxo-cis-palm-9-eoyl-[acyl-carrier protein] + acyl carrier protein + CO2  (cytoplasm)
   Genes: fabB

26. 3-oxoacyl-[acyl-carrier-protein] reductase (n-C16:1) (3OAR161), EC 1.1.1.100
   3-oxo-cis-palm-9-eoyl-[acyl-carrier protein] + H+ + NADPH → (R)-3-hydroxy-cis-palm-9-eoyl-[acyl-carrier protein] + NADP+  (cytoplasm)
   Genes: fabG

27. 3-hydroxyacyl-[acyl-carrier-protein] dehydratase (n-C16:1) (3HAD161), EC 4.2.1.61
   (R)-3-hydroxy-cis-palm-9-eoyl-[acyl-carrier protein] → H2O + trans-3-cis-9-palmitoleoyl-[acyl-carrier protein]  (cytoplasm)
   Genes: fabZ or fabA

28. enoyl-[acyl-carrier-protein] reductase (NADH) (n-C16:1) (EAR161x), EC 1.3.1.9
   H+ + NADH + trans-3-cis-9-palmitoleoyl-[acyl-carrier protein] → cis-hexadec-9-enoyl-[acyl-carrier protein] (n-C16:1) + NAD+  (cytoplasm)
   Genes: fabI

29. 3-oxoacyl-[acyl-carrier-protein] synthase (n-C18:1) (3OAS181), EC 2.3.1.41
   H+ + cis-hexadec-9-enoyl-[acyl-carrier protein] (n-C16:1) + Malonyl-[acyl-carrier protein] → 3-oxo-cis-vacc-11-enoyl-[acyl-carrier protein] + acyl carrier protein + CO2  (cytoplasm)
   Genes: fabF

30. 3-oxoacyl-[acyl-carrier-protein] reductase (n-C18:1) (3OAR181), EC 1.1.1.100
   3-oxo-cis-vacc-11-enoyl-[acyl-carrier protein] + H+ + NADPH → (R)-3-hydroxy-cis-vacc-11-enoyl-[acyl-carrier protein] + NADP+  (cytoplasm)
   Genes: fabG

31. 3-hydroxyacyl-[acyl-carrier-protein] dehydratase (n-C18:1) (3HAD181), EC 4.2.1.61
   (R)-3-hydroxy-cis-vacc-11-enoyl-[acyl-carrier protein] → H2O + trans-3-cis-11-vacceoyl-[acyl-carrier protein]  (cytoplasm)
   Genes: fabA or fabZ

32. enoyl-[acyl-carrier-protein] reductase (NADH) (n-C18:1) (EAR181x), EC 1.3.1.9
   H+ + NADH + trans-3-cis-11-vacceoyl-[acyl-carrier protein] → NAD+ + cis-octadec-11-enoyl-[acyl-carrier protein] (n-C18:1)  (cytoplasm)
   Genes: fabI

33. enoyl-[acyl-carrier-protein] reductase (NADPH) (n-C18:1) (EAR181y), EC 1.3.1.10
   H+ + NADPH + trans-3-cis-11-vacceoyl-[acyl-carrier protein] → NADP+ + cis-octadec-11-enoyl-[acyl-carrier protein] (n-C18:1)  (cytoplasm)
   Genes: fabI

34. acyl-[acyl-carrier-protein] synthetase  (n-C16:0) (AACPS3), EC 6.2.1.20
   acyl carrier protein + ATP + Hexadecanoate (n-C16:0) → AMP + Palmitoyl-ACP (n-C16:0ACP) + Diphosphate  (cytoplasm)
   Genes: aas and acpP

35. fatty-acyl-ACP hydrolase (FA160ACPHi), EC 3.1.2.14
   H2O + Palmitoyl-ACP (n-C16:0ACP) → acyl carrier protein + H+ + Hexadecanoate (n-C16:0)  (cytoplasm)
   Genes: acpH

36. acyl-[acyl-carrier-protein] synthetase  (n-C16:1) (AACPS4), EC 6.2.1.20
   acyl carrier protein + ATP + Hexadecenoate (n-C16:1) → AMP + cis-hexadec-9-enoyl-[acyl-carrier protein] (n-C16:1) + Diphosphate  (cytoplasm)
   Genes: aas and acpP

37. fatty-acyl-ACP hydrolase (FA161ACPHi), EC 3.1.2.14
   H2O + cis-hexadec-9-enoyl-[acyl-carrier protein] (n-C16:1) → acyl carrier protein + H+ + Hexadecenoate (n-C16:1)  (cytoplasm)
   Genes: acpH

38. acyl-[acyl-carrier-protein] synthetase  (n-C18:1) (AACPS5), EC 6.2.1.20
   acyl carrier protein + ATP + octadecenoate (n-C18:1) → AMP + cis-octadec-11-enoyl-[acyl-carrier protein] (n-C18:1) + Diphosphate  (cytoplasm)
   Genes: aas and acpP

39. acyl-[acyl-carrier-protein] synthetase  (n-C18:0) (AACPS6), EC 6.2.1.20
   acyl carrier protein + ATP + octadecanoate (n-C18:0) → AMP + Octadecanoyl-ACP (n-C18:0ACP) + Diphosphate  (cytoplasm)
   Genes: aas and acpP

40. acyl-[acyl-carrier-protein] synthetase  (n-C12:0) (AACPS7), EC 6.2.1.20
   acyl carrier protein + ATP + Dodecanoate (n-C12:0) → AMP + Dodecanoyl-ACP (n-C12:0ACP) + Diphosphate  (cytoplasm)
   Genes: aas and acpP

41. fatty-acyl-ACP hydrolase (FA120ACPHi), EC 3.1.2.14
   Dodecanoyl-ACP (n-C12:0ACP) + H2O → acyl carrier protein + Dodecanoate (n-C12:0) + H+  (cytoplasm)
   Genes: acpH

42. acyl-[acyl-carrier-protein] synthetase  (n-C8:0) (AACPS9), EC 6.2.1.20
   acyl carrier protein + ATP + octanoate (n-C8:0) → AMP + Octanoyl-ACP (n-C8:0ACP) + Diphosphate  (cytoplasm)
   Genes: aas and acpP

43. 3-oxoacyl-[acyl-carrier-protein] synthase (n-C10:0) (3OAS100), EC 2.3.1.41
   H+ + Malonyl-[acyl-carrier protein] + Octanoyl-ACP (n-C8:0ACP) → 3-Oxodecanoyl-[acyl-carrier protein] + acyl carrier protein + CO2  (cytoplasm)
   Genes: fabB or fabF

44. 3-oxoacyl-[acyl-carrier-protein] reductase (n-C10:0) (3OAR100_f), EC 1.1.1.100
   3-Oxodecanoyl-[acyl-carrier protein] + H+ + NADPH → (R)-3-Hydroxydecanoyl-[acyl-carrier protein] + NADP+  (cytoplasm)
   Genes: fabG

45. 3-hydroxyacyl-[acyl-carrier-protein] dehydratase (n-C10:0) (3HAD100), EC 4.2.1.60
   (R)-3-Hydroxydecanoyl-[acyl-carrier protein] → H2O + trans-Dec-2-enoyl-[acyl-carrier protein]  (cytoplasm)
   Genes: fabA or fabZ

46. enoyl-[acyl-carrier-protein] reductase (NADH) (n-C10:0) (EAR100x), EC 1.3.1.9
   H+ + NADH + trans-Dec-2-enoyl-[acyl-carrier protein] → Decanoyl-ACP (n-C10:0ACP) + NAD+  (cytoplasm)
   Genes: fabI

47. fatty-acyl-ACP hydrolase (FA100ACPHi), EC 3.1.2.14
   Decanoyl-ACP (n-C10:0ACP) + H2O → acyl carrier protein + Decanoate (n-C10:0) + H+  (cytoplasm)
   Genes: acpH

48. enoyl-[acyl-carrier-protein] reductase (NADPH) (n-C10:0) (EAR100y), EC 1.3.1.10
   H+ + NADPH + trans-Dec-2-enoyl-[acyl-carrier protein] → Decanoyl-ACP (n-C10:0ACP) + NADP+  (cytoplasm)
   Genes: fabI

49. trans-2-decenoyl-ACP isomerase (T2DECAI_f)
   trans-Dec-2-enoyl-[acyl-carrier protein] → cis-dec-3-enoyl-[acyl-carrier protein] (n-C10:1)  (cytoplasm)
   Genes: fabA

50. 3-oxoacyl-[acyl-carrier-protein] synthase (n-C12:1) (3OAS121), EC 2.3.1.41
   cis-dec-3-enoyl-[acyl-carrier protein] (n-C10:1) + H+ + Malonyl-[acyl-carrier protein] → 3-oxo-cis-dodec-5-enoyl-[acyl-carrier protein] + acyl carrier protein + CO2  (cytoplasm)
   Genes: fabB

51. 3-oxoacyl-[acyl-carrier-protein] reductase (n-C12:1) (3OAR121), EC 1.1.1.100
   3-oxo-cis-dodec-5-enoyl-[acyl-carrier protein] + H+ + NADPH → (R)-3-hydroxy-cis-dodec-5-enoyl-[acyl-carrier protein] + NADP+  (cytoplasm)
   Genes: fabG

52. 3-hydroxyacyl-[acyl-carrier-protein] dehydratase (n-C12:1) (3HAD121), EC 4.2.1.61
   (R)-3-hydroxy-cis-dodec-5-enoyl-[acyl-carrier protein] → H2O + trans-3-cis-5-dodecenoyl-[acyl-carrier protein]  (cytoplasm)
   Genes: fabZ or fabA

53. enoyl-[acyl-carrier-protein] reductase (NADH) (n-C12:1) (EAR121x), EC 1.3.1.9
   H+ + NADH + trans-3-cis-5-dodecenoyl-[acyl-carrier protein] → cis-dodec-5-enoyl-[acyl-carrier protein] (n-C12:1) + NAD+  (cytoplasm)
   Genes: fabI

54. 3-oxoacyl-[acyl-carrier-protein] synthase (n-C14:1) (3OAS141), EC 2.3.1.41
   cis-dodec-5-enoyl-[acyl-carrier protein] (n-C12:1) + H+ + Malonyl-[acyl-carrier protein] → 3-oxo-cis-myristol-7-eoyl-[acyl-carrier protein] + acyl carrier protein + CO2  (cytoplasm)
   Genes: fabB

55. 3-oxoacyl-[acyl-carrier-protein] reductase (n-C14:1) (3OAR141), EC 1.1.1.100
   3-oxo-cis-myristol-7-eoyl-[acyl-carrier protein] + H+ + NADPH → (R)-3-hydroxy-cis-myristol-7-eoyl-[acyl-carrier protein] + NADP+  (cytoplasm)
   Genes: fabG

56. 3-hydroxyacyl-[acyl-carrier-protein] dehydratase (n-C14:1) (3HAD141), EC 4.2.1.61
   (R)-3-hydroxy-cis-myristol-7-eoyl-[acyl-carrier protein] → H2O + trans-3-cis-7-myristoleoyl-[acyl-carrier protein]  (cytoplasm)
   Genes: fabA or fabZ

57. enoyl-[acyl-carrier-protein] reductase (NADH) (n-C14:1) (EAR141x), EC 1.3.1.9
   H+ + NADH + trans-3-cis-7-myristoleoyl-[acyl-carrier protein] → NAD+ + cis-tetradec-7-enoyl-[acyl-carrier protein] (n-C14:1)  (cytoplasm)
   Genes: fabI

58. fatty-acyl-ACP hydrolase (FA141ACPHi), EC 3.1.2.14
   H2O + cis-tetradec-7-enoyl-[acyl-carrier protein] (n-C14:1) → acyl carrier protein + H+ + tetradecenoate (n-C14:1)  (cytoplasm)
   Genes: acpH

59. enoyl-[acyl-carrier-protein] reductase (NADPH) (n-C14:1) (EAR141y), EC 1.3.1.10
   H+ + NADPH + trans-3-cis-7-myristoleoyl-[acyl-carrier protein] → NADP+ + cis-tetradec-7-enoyl-[acyl-carrier protein] (n-C14:1)  (cytoplasm)
   Genes: fabI

60. enoyl-[acyl-carrier-protein] reductase (NADPH) (n-C12:1) (EAR121y), EC 1.3.1.10
   H+ + NADPH + trans-3-cis-5-dodecenoyl-[acyl-carrier protein] → cis-dodec-5-enoyl-[acyl-carrier protein] (n-C12:1) + NADP+  (cytoplasm)
   Genes: fabI

61. trans-2-decenoyl-ACP isomerase (T2DECAI_b)
   cis-dec-3-enoyl-[acyl-carrier protein] (n-C10:1) → trans-Dec-2-enoyl-[acyl-carrier protein]  (cytoplasm)
   Genes: fabA

62. 3-oxoacyl-[acyl-carrier-protein] reductase (n-C10:0) (3OAR100_b), EC 1.1.1.100
   (R)-3-Hydroxydecanoyl-[acyl-carrier protein] + NADP+ → 3-Oxodecanoyl-[acyl-carrier protein] + H+ + NADPH  (cytoplasm)
   Genes: fabG

63. fatty-acyl-ACP hydrolase (FA80ACPHi), EC 3.1.2.14
   H2O + Octanoyl-ACP (n-C8:0ACP) → acyl carrier protein + H+ + octanoate (n-C8:0)  (cytoplasm)
   Genes: acpH

64. enoyl-[acyl-carrier-protein] reductase (NADPH) (n-C16:1) (EAR161y), EC 1.3.1.10
   H+ + NADPH + trans-3-cis-9-palmitoleoyl-[acyl-carrier protein] → cis-hexadec-9-enoyl-[acyl-carrier protein] (n-C16:1) + NADP+  (cytoplasm)
   Genes: fabI

65. enoyl-[acyl-carrier-protein] reductase (NADPH) (n-C16:0) (EAR160y), EC 1.3.1.10
   H+ + NADPH + trans-Hexadec-2-enoyl-[acyl-carrier protein] → NADP+ + Palmitoyl-ACP (n-C16:0ACP)  (cytoplasm)
   Genes: fabI

66. 3-oxoacyl-[acyl-carrier-protein] reductase (n-C16:0) (3OAR160_b), EC 1.1.1.100
   R-3-hydroxypalmitoyl-[acyl-carrier protein] + NADP+ → 3-Oxohexadecanoyl-[acyl-carrier protein] + H+ + NADPH  (cytoplasm)
   Genes: fabG

67. enoyl-[acyl-carrier-protein] reductase (NADPH) (n-C14:0) (EAR140y), EC 1.3.1.10
   H+ + NADPH + trans-Tetradec-2-enoyl-[acyl-carrier protein] → Myristoyl-ACP (n-C14:0ACP) + NADP+  (cytoplasm)
   Genes: fabI

68. 3-oxoacyl-[acyl-carrier-protein] reductase (n-C14:0) (3OAR140_b), EC 1.1.1.100
   (R)-3-Hydroxytetradecanoyl-[acyl-carrier protein] + NADP+ → 3-Oxotetradecanoyl-[acyl-carrier protein] + H+ + NADPH  (cytoplasm)
   Genes: fabG

69. enoyl-[acyl-carrier-protein] reductase (NADPH) (n-C12:0) (EAR120y), EC 1.3.1.10
   H+ + NADPH + trans-Dodec-2-enoyl-[acyl-carrier protein] → Dodecanoyl-ACP (n-C12:0ACP) + NADP+  (cytoplasm)
   Genes: fabI

70. 3-oxoacyl-[acyl-carrier-protein] reductase (n-C12:0) (3OAR120_b), EC 1.1.1.100
   (R)-3-Hydroxydodecanoyl-[acyl-carrier protein] + NADP+ → 3-Oxododecanoyl-[acyl-carrier protein] + H+ + NADPH  (cytoplasm)
   Genes: fabG

71. fatty-acid-CoA thioesterase (octanoate) (FACOAE80)
   H2O + Octanoyl-CoA (n-C8:0CoA) → CoA + H+ + octanoate (n-C8:0)  (cytoplasm)
   Genes: tesB

72. fatty-acid-CoA ligase (dodecanoate transport via vectoral Co-A coupling) (FACOAL120t2pp), EC 6.2.1.3
   ATP [cytoplasm] + CoA [cytoplasm] + Dodecanoate (n-C12:0) [periplasm] + H+ [periplasm] → AMP [cytoplasm] + Dodecanoyl-CoA (n-C12:0CoA) [cytoplasm] + H+ [cytoplasm] + Diphosphate [cytoplasm]
   Genes: fadK or fadD

73. fatty-acid-CoA thioesterase (dodecanoate) (FACOAE120), EC 3.1.2.2
   Dodecanoyl-CoA (n-C12:0CoA) + H2O → CoA + Dodecanoate (n-C12:0) + H+  (cytoplasm)
   Genes: tesB

74. fatty-acid-CoA ligase (tetradecanoate transport via vectoral Co-A coupling) (FACOAL140t2pp), EC 6.2.1.3
   ATP [cytoplasm] + CoA [cytoplasm] + H+ [periplasm] + tetradecanoate (n-C14:0) [periplasm] → AMP [cytoplasm] + H+ [cytoplasm] + Diphosphate [cytoplasm] + Tetradecanoyl-CoA (n-C14:0CoA) [cytoplasm]
   Genes: fadK or fadD

75. fatty-acid-CoA thioesterase (tetradecanoate) (FACOAE140), EC 3.1.2.2
   H2O + Tetradecanoyl-CoA (n-C14:0CoA) → CoA + H+ + tetradecanoate (n-C14:0)  (cytoplasm)
   Genes: tesB

76. fatty-acid-CoA ligase (tetradecenoate transport via vectoral Co-A coupling) (FACOAL141t2pp), EC 6.2.1.3
   ATP [cytoplasm] + CoA [cytoplasm] + H+ [periplasm] + tetradecenoate (n-C14:1) [periplasm] → AMP [cytoplasm] + H+ [cytoplasm] + Diphosphate [cytoplasm] + Tetradecenoyl-CoA (n-C14:1CoA) [cytoplasm]
   Genes: fadK or fadD

77. fatty-acid-CoA thioesterase (tetradecenoate) (FACOAE141)
   H2O + Tetradecenoyl-CoA (n-C14:1CoA) → CoA + H+ + tetradecenoate (n-C14:1)  (cytoplasm)
   Genes: tesB

78. fatty-acid-CoA ligase (hexadecanoate transport via vectoral Co-A coupling) (FACOAL160t2pp), EC 6.2.1.3
   ATP [cytoplasm] + CoA [cytoplasm] + H+ [periplasm] + Hexadecanoate (n-C16:0) [periplasm] → AMP [cytoplasm] + H+ [cytoplasm] + Palmitoyl-CoA (n-C16:0CoA) [cytoplasm] + Diphosphate [cytoplasm]
   Genes: fadK or fadD

79. fatty-acid-CoA thioesterase (hexadecanoate) (FACOAE160), EC 3.1.2.2, 3.1.2.22
   H2O + Palmitoyl-CoA (n-C16:0CoA) → CoA + H+ + Hexadecanoate (n-C16:0)  (cytoplasm)
   Genes: tesB

80. fatty-acid-CoA ligase (hexadecenoate transport via vectoral Co-A coupling) (FACOAL161t2pp), EC 6.2.1.3
   ATP [cytoplasm] + CoA [cytoplasm] + H+ [periplasm] + Hexadecenoate (n-C16:1) [periplasm] → AMP [cytoplasm] + H+ [cytoplasm] + Hexadecenoyl-CoA (n-C16:1CoA) [cytoplasm] + Diphosphate [cytoplasm]
   Genes: fadD or fadK

81. fatty-acid-CoA thioesterase (hexadecenoate) (FACOAE161)
   H2O + Hexadecenoyl-CoA (n-C16:1CoA) → CoA + H+ + Hexadecenoate (n-C16:1)  (cytoplasm)
   Genes: tesB

82. fatty-acid-CoA ligase (octadecanoate transport via vectoral Co-A coupling) (FACOAL180t2pp), EC 6.2.1.3
   ATP [cytoplasm] + CoA [cytoplasm] + H+ [periplasm] + octadecanoate (n-C18:0) [periplasm] → AMP [cytoplasm] + H+ [cytoplasm] + Diphosphate [cytoplasm] + Stearoyl-CoA (n-C18:0CoA) [cytoplasm]
   Genes: fadK or fadD

83. fatty-acid-CoA thioesterase (octadecanoate) (FACOAE180), EC 3.1.2.2
   H2O + Stearoyl-CoA (n-C18:0CoA) → CoA + H+ + octadecanoate (n-C18:0)  (cytoplasm)
   Genes: tesB

84. fatty-acid-CoA ligase (octadecenoate transport via vectoral Co-A coupling) (FACOAL181t2pp), EC 6.2.1.3
   ATP [cytoplasm] + CoA [cytoplasm] + H+ [periplasm] + octadecenoate (n-C18:1) [periplasm] → AMP [cytoplasm] + H+ [cytoplasm] + Octadecenoyl-CoA (n-C18:1CoA) [cytoplasm] + Diphosphate [cytoplasm]
   Genes: fadD or fadK

85. fatty-acid-CoA thioesterase (octadecenoate) (FACOAE181)
   H2O + Octadecenoyl-CoA (n-C18:1CoA) → CoA + H+ + octadecenoate (n-C18:1)  (cytoplasm)
   Genes: tesB

86. fatty-acid-CoA ligase (hexanoate transport via vectoral Co-A coupling) (FACOAL60t2pp), EC 6.2.1.3
   ATP [cytoplasm] + CoA [cytoplasm] + H+ [periplasm] + Hexanoate (n-C6:0) [periplasm] → AMP [cytoplasm] + H+ [cytoplasm] + Hexanoyl-CoA (n-C6:0CoA) [cytoplasm] + Diphosphate [cytoplasm]
   Genes: fadD or fadK

87. fatty-acid-CoA thioesterase (hexanoate) (FACOAE60)
   H2O + Hexanoyl-CoA (n-C6:0CoA) → CoA + H+ + Hexanoate (n-C6:0)  (cytoplasm)
   Genes: tesB

88. glucose-1-phosphate thymidylyltransferase (G1PTT), EC 2.7.7.24
   dTTP + D-Glucose 1-phosphate + H+ → dTDPglucose + Diphosphate  (cytoplasm)
   Genes: rfbA or rffH

89. dTDPglucose 4,6-dehydratase (TDPGDH), EC 4.2.1.46
   dTDPglucose → dTDP-4-dehydro-6-deoxy-D-glucose + H2O  (cytoplasm)
   Genes: rffG or rfbB

90. dTDP-4-amino-4,6-dideoxy-D-glucose transaminase (TDPAGTA), EC 2.6.1.33
   dTDP-4-dehydro-6-deoxy-D-glucose + L-Glutamate → 2-Oxoglutarate + dTDP-4-amino-4,6-dideoxy-D-galactose  (cytoplasm)
   Genes: wecE

91. dTDP-4-amino-4,6-dideoxy-D-glucose acetyltransferase (TDPADGAT), EC 2.3.1.210
   Acetyl-CoA + dTDP-4-amino-4,6-dideoxy-D-galactose → CoA + dTDP-4-acetamido-4,6-dideoxy-D-galactose + H+  (cytoplasm)
   Genes: rffC

92. dTDP-N-4-acetamido-4,6-dideoxy-D-galactose transferase (AADDGT), EC 2.4.1.325
   dTDP-4-acetamido-4,6-dideoxy-D-galactose + Undecaprenyl-diphospho-N-acetylglucosamine-N-acetylmannosaminuronate → dTDP + H+ + Undecaprenyl-diphospho N-acetylglucosamine-N-acetylmannosaminuronate-N-acetamido-4,6-dideoxy-D-galactose  (cytoplasm)
   Genes: wecF

93. dTDP-4-dehydrorhamnose 3,5-epimerase (TDPDRE), EC 5.1.3.13
   dTDP-4-dehydro-6-deoxy-D-glucose → dTDP-4-dehydro-6-deoxy-L-mannose  (cytoplasm)
   Genes: rfbC

94. dTDP-4-dehydrorhamnose reductase (TDPDRR), EC 1.1.1.133
   dTDP-4-dehydro-6-deoxy-L-mannose + H+ + NADPH → dTDP-L-rhamnose + NADP+  (cytoplasm)
   Genes: rfbD

95. UTP-glucose-1-phosphate uridylyltransferase (irreversible) (GALUi), EC 2.7.7.9
   D-Glucose 1-phosphate + H+ + UTP → Diphosphate + UDPglucose  (cytoplasm)
   Genes: galU

96. UDPglucose 6-dehydrogenase (UDPGD), EC 1.1.1.22
   H2O + 2 NAD+ + UDPglucose → 3 H+ + 2 NADH + UDP-D-glucuronate  (cytoplasm)
   Genes: ugd

97. glutamine-fructose-6-phosphate transaminase (GF6PTA), EC 2.6.1.16
   D-Fructose 6-phosphate + L-Glutamine → D-Glucosamine 6-phosphate + L-Glutamate  (cytoplasm)
   Genes: glmS

98. phosphoglucosamine mutase (PGAMT_b), EC 5.4.2.10
   D-Glucosamine 6-phosphate → D-Glucosamine 1-phosphate  (cytoplasm)
   Genes: glmM

99. glucosamine-1-phosphate N-acetyltransferase (G1PACT), EC 2.3.1.157
   Acetyl-CoA + D-Glucosamine 1-phosphate → N-Acetyl-D-glucosamine 1-phosphate + CoA + H+  (cytoplasm)
   Genes: glmU

100. UDP-N-acetylglucosamine diphosphorylase (UAGDP), EC 2.7.7.23
   N-Acetyl-D-glucosamine 1-phosphate + H+ + UTP → Diphosphate + UDP-N-acetyl-D-glucosamine  (cytoplasm)
   Genes: glmU

101. UDP-N-acetylglucosamine:undecaprenylphosphate N-acetylglucosamine -1-phosphate transferase (ACGAMT)
   UDP-N-acetyl-D-glucosamine + Undecaprenyl phosphate → UMP + Undecaprenyl diphospho N-acetyl-glucosamine  (cytoplasm)
   Genes: wecA

102. UDP-N-acetyl-D-mannosaminuronic acid transferase (ACMAMUT), EC 2.4.1.180
   UDP-N-acetyl-D-mannosaminouronate + Undecaprenyl diphospho N-acetyl-glucosamine → H+ + UDP + Undecaprenyl-diphospho-N-acetylglucosamine-N-acetylmannosaminuronate  (cytoplasm)
   Genes: rffM

103. UDP-N-acetylglucosamine 2-epimerase (UAG2E_f), EC 5.1.3.14
   UDP-N-acetyl-D-glucosamine → UDP-N-acetyl-D-mannosamine  (cytoplasm)
   Genes: wecB

104. UDP-N-acetyl-D-mannosamine oxidoreductase (UACMAMO), EC 1.1.1.336
   H2O + 2 NAD+ + UDP-N-acetyl-D-mannosamine → 3 H+ + 2 NADH + UDP-N-acetyl-D-mannosaminouronate  (cytoplasm)
   Genes: wecC

105. UDP-N-acetylglucosamine 2-epimerase (UAG2E_b), EC 5.1.3.14
   UDP-N-acetyl-D-mannosamine → UDP-N-acetyl-D-glucosamine  (cytoplasm)
   Genes: wecB

106. UDP-N-acetylglucosamine 1-carboxyvinyltransferase (UAGCVT), EC 2.5.1.7
   Phosphoenolpyruvate + UDP-N-acetyl-D-glucosamine → Phosphate + UDP-N-acetyl-3-O-(1-carboxyvinyl)-D-glucosamine  (cytoplasm)
   Genes: murA

107. UDP-N-acetylenolpyruvoylglucosamine reductase (UAPGR), EC 1.1.1.158
   H+ + NADPH + UDP-N-acetyl-3-O-(1-carboxyvinyl)-D-glucosamine → NADP+ + UDP-N-acetylmuramate  (cytoplasm)
   Genes: murB

108. UDP-N-acetylmuramoyl-L-alanine synthetase (UAMAS), EC 6.3.2.8
   L-Alanine + ATP + UDP-N-acetylmuramate → ADP + H+ + Phosphate + UDP-N-acetylmuramoyl-L-alanine  (cytoplasm)
   Genes: murC

109. UDP-N-acetylmuramoyl-L-alanyl-D-glutamate synthetase (UAMAGS), EC 6.3.2.9
   ATP + D-Glutamate + UDP-N-acetylmuramoyl-L-alanine → ADP + H+ + Phosphate + UDP-N-acetylmuramoyl-L-alanyl-D-glutamate  (cytoplasm)
   Genes: murD

110. UDP-N-acetylmuramoyl-L-alanyl-D-glutamyl-meso-2,6-diaminopimelate synthetase (UAAGDS), EC 6.3.2.13
   meso-2,6-Diaminoheptanedioate + ATP + UDP-N-acetylmuramoyl-L-alanyl-D-glutamate → ADP + H+ + Phosphate + UDP-N-acetylmuramoyl-L-alanyl-D-gamma-glutamyl-meso-2,6-diaminopimelate  (cytoplasm)
   Genes: murE

111. UDP-N-acetylmuramoyl-L-alanyl-D-glutamyl-meso-2,6-diaminopimeloyl-D-alanyl-D-alanine synthetase (UGMDDS), EC 6.3.2.15
   D-Alanyl-D-alanine + ATP + UDP-N-acetylmuramoyl-L-alanyl-D-gamma-glutamyl-meso-2,6-diaminopimelate → ADP + H+ + Phosphate + UDP-N-acetylmuramoyl-L-alanyl-D-glutamyl-meso-2,6-diaminopimeloyl-D-alanyl-D-alanine  (cytoplasm)
   Genes: murF

112. phospho-N-acetylmuramoyl-pentapeptide-transferase (meso-2,6-diaminopimelate) (PAPPT3), EC 2.7.8.13
   Undecaprenyl phosphate + UDP-N-acetylmuramoyl-L-alanyl-D-glutamyl-meso-2,6-diaminopimeloyl-D-alanyl-D-alanine → Undecaprenyl-diphospho-N-acetylmuramoyl-L-alanyl-D-glutamyl-meso-2,6-diaminopimeloyl-D-alanyl-D-alanine + UMP  (cytoplasm)
   Genes: mraY

113. UDP-N-acetylglucosamine-N-acetylmuramyl-(pentapeptide)pyrophosphoryl-undecaprenol N-acetylglucosamine transferase (UAGPT3), EC 2.4.1.227
   UDP-N-acetyl-D-glucosamine + Undecaprenyl-diphospho-N-acetylmuramoyl-L-alanyl-D-glutamyl-meso-2,6-diaminopimeloyl-D-alanyl-D-alanine → H+ + Undecaprenyl-diphospho-N-acetylmuramoyl-(N-acetylglucosamine)-L-ala-D-glu-meso-2,6-diaminopimeloyl-D-ala-D-ala + UDP  (cytoplasm)
   Genes: murG

114. phosphoglucosamine mutase (PGAMT_f), EC 5.4.2.10
   D-Glucosamine 1-phosphate → D-Glucosamine 6-phosphate  (cytoplasm)
   Genes: glmM

115. glutamate racemase (GLUR_b), EC 5.1.1.3
   L-Glutamate → D-Glutamate  (cytoplasm)
   Genes: murI

116. glutamate racemase (GLUR_f), EC 5.1.1.3
   D-Glutamate → L-Glutamate  (cytoplasm)
   Genes: murI

117. undecaprenyl-diphosphatase (UDCPDP), EC 3.6.1.27
   H2O + Undecaprenyl diphosphate → H+ + Phosphate + Undecaprenyl phosphate  (cytoplasm)
   Genes: ybjG or pgpB or bacA

118. undecaprenyl-diphosphatase (periplasm) (UDCPDPpp), EC 3.6.1.27
   H2O + Undecaprenyl diphosphate → H+ + Phosphate + Undecaprenyl phosphate  (periplasm)
   Genes: pgpB or bacA or ybjG

119. 3-hydroxyacyl-[acyl-carrier-protein] dehydratase (n-C4:0) (3HAD40), EC 4.2.1.58
   (3R)-3-Hydroxyacyl-[acyl-carrier protein] → But-2-enoyl-[acyl-carrier protein] + H2O  (cytoplasm)
   Genes: fabA or fabZ

120. enoyl-[acyl-carrier-protein] reductase (NADH) (n-C4:0) (EAR40x), EC 1.3.1.9
   But-2-enoyl-[acyl-carrier protein] + H+ + NADH → Butyryl-ACP (n-C4:0ACP) + NAD+  (cytoplasm)
   Genes: fabI

121. 3-oxoacyl-[acyl-carrier-protein] synthase (n-C6:0) (3OAS60), EC 2.3.1.41
   Butyryl-ACP (n-C4:0ACP) + H+ + Malonyl-[acyl-carrier protein] → 3-Oxohexanoyl-[acyl-carrier protein] + acyl carrier protein + CO2  (cytoplasm)
   Genes: fabF or fabB

122. 3-oxoacyl-[acyl-carrier-protein] reductase (n-C6:0) (3OAR60_f), EC 1.1.1.100
   3-Oxohexanoyl-[acyl-carrier protein] + H+ + NADPH → (R)-3-Hydroxyhexanoyl-[acyl-carrier protein] + NADP+  (cytoplasm)
   Genes: fabG

123. 3-hydroxyacyl-[acyl-carrier-protein] dehydratase (n-C6:0) (3HAD60), EC 4.2.1.58
   (R)-3-Hydroxyhexanoyl-[acyl-carrier protein] → H2O + trans-Hex-2-enoyl-[acyl-carrier protein]  (cytoplasm)
   Genes: fabA or fabZ

124. enoyl-[acyl-carrier-protein] reductase (NADH) (n-C6:0) (EAR60x), EC 1.3.1.9
   H+ + NADH + trans-Hex-2-enoyl-[acyl-carrier protein] → Hexanoyl-ACP (n-C6:0ACP) + NAD+  (cytoplasm)
   Genes: fabI

125. 3-oxoacyl-[acyl-carrier-protein] synthase (n-C8:0) (3OAS80), EC 2.3.1.41
   H+ + Hexanoyl-ACP (n-C6:0ACP) + Malonyl-[acyl-carrier protein] → 3-Oxooctanoyl-[acyl-carrier protein] + acyl carrier protein + CO2  (cytoplasm)
   Genes: fabB or fabF

126. 3-oxoacyl-[acyl-carrier-protein] reductase (n-C8:0) (3OAR80_f), EC 1.1.1.100
   3-Oxooctanoyl-[acyl-carrier protein] + H+ + NADPH → (R)-3-Hydroxyoctanoyl-[acyl-carrier protein] + NADP+  (cytoplasm)
   Genes: fabG

127. 3-hydroxyacyl-[acyl-carrier-protein] dehydratase (n-C8:0) (3HAD80), EC 4.2.1.58
   (R)-3-Hydroxyoctanoyl-[acyl-carrier protein] → H2O + trans-Oct-2-enoyl-[acyl-carrier protein]  (cytoplasm)
   Genes: fabA or fabZ

128. enoyl-[acyl-carrier-protein] reductase (NADH) (n-C8:0) (EAR80x), EC 1.3.1.9
   H+ + NADH + trans-Oct-2-enoyl-[acyl-carrier protein] → NAD+ + Octanoyl-ACP (n-C8:0ACP)  (cytoplasm)
   Genes: fabI

129. enoyl-[acyl-carrier-protein] reductase (NADPH) (n-C8:0) (EAR80y), EC 1.3.1.10
   H+ + NADPH + trans-Oct-2-enoyl-[acyl-carrier protein] → NADP+ + Octanoyl-ACP (n-C8:0ACP)  (cytoplasm)
   Genes: fabI

130. 3-oxoacyl-[acyl-carrier-protein] reductase (n-C8:0) (3OAR80_b), EC 1.1.1.100
   (R)-3-Hydroxyoctanoyl-[acyl-carrier protein] + NADP+ → 3-Oxooctanoyl-[acyl-carrier protein] + H+ + NADPH  (cytoplasm)
   Genes: fabG

131. enoyl-[acyl-carrier-protein] reductase (NADPH) (n-C6:0) (EAR60y), EC 1.3.1.10
   H+ + NADPH + trans-Hex-2-enoyl-[acyl-carrier protein] → Hexanoyl-ACP (n-C6:0ACP) + NADP+  (cytoplasm)
   Genes: fabI

132. 3-oxoacyl-[acyl-carrier-protein] reductase (n-C6:0) (3OAR60_b), EC 1.1.1.100
   (R)-3-Hydroxyhexanoyl-[acyl-carrier protein] + NADP+ → 3-Oxohexanoyl-[acyl-carrier protein] + H+ + NADPH  (cytoplasm)
   Genes: fabG

133. enoyl-[acyl-carrier-protein] reductase (NADPH) (n-C4:0) (EAR40y), EC 1.3.1.10
   But-2-enoyl-[acyl-carrier protein] + H+ + NADPH → Butyryl-ACP (n-C4:0ACP) + NADP+  (cytoplasm)
   Genes: fabI

134. 3-oxoacyl-[acyl-carrier-protein] reductase (n-C4:0) (3OAR40_f), EC 1.1.1.100
   Acetoacetyl-ACP + H+ + NADPH → (3R)-3-Hydroxyacyl-[acyl-carrier protein] + NADP+  (cytoplasm)
   Genes: fabG

135. 3-oxoacyl-[acyl-carrier-protein] reductase (n-C4:0) (3OAR40_b), EC 1.1.1.100
   (3R)-3-Hydroxyacyl-[acyl-carrier protein] + NADP+ → Acetoacetyl-ACP + H+ + NADPH  (cytoplasm)
   Genes: fabG

136. D-alanine-D-alanine ligase (reversible) (ALAALAr_f), EC 6.3.2.4
   2 D-Alanine + ATP → ADP + D-Alanyl-D-alanine + H+ + Phosphate  (cytoplasm)
   Genes: ddlA or ddlB

137. D-alanine-D-alanine ligase (reversible) (ALAALAr_b), EC 6.3.2.4
   ADP + D-Alanyl-D-alanine + H+ + Phosphate → 2 D-Alanine + ATP  (cytoplasm)
   Genes: ddlA or ddlB

138. GDP-mannose mannosyl hydrolase (GDPMNH)
   GDP-D-mannose + H2O → GDP + H+ + D-Mannose  (cytoplasm)
   Genes: gmm

139. GDP-mannose phyrophosphatase (GDPMNP), EC 3.6.1.-, 3.6.1.21
   GDP-D-mannose + H2O → GMP + 2 H+ + D-Mannose 1-phosphate  (cytoplasm)
   Genes: nudK

140. mannose-1-phosphate guanylyltransferase (GDP) (MAN1PT2), EC 2.7.7.22
   GDP + H+ + D-Mannose 1-phosphate → GDP-D-mannose + Phosphate  (cytoplasm)
   Genes: cpsB